KBase model GCF_001562115.1: Glycerophospholipid metabolism
Organism: Alteromonas stellipolaris
105 reactions and 21 genes.
The model file names no subsystems; reactions are grouped by the subsystem or pathway that their identifiers have in BiGG, VMH, KEGG or MetaCyc, so a group may be only a fragment of its pathway.

- H2O + 1-Acyl-sn-glycero-3-phosphoethanolamine hexadec-9-enoyl <=> H+ + Glycerophosphoethanolamine + hexadecenoate in the cytosol. Lysophospholipase L1 (2-acylglycerophosphoethanolamine, n-C16:1) (periplasm) (EC 3.1.1.5), encoded by AVL57_RS15225 or AVL57_RS02205.
- H2O + 2-Acyl-sn-glycero-3-phosphoethanolamine dodecanoyl <=> H+ + Glycerophosphoethanolamine + ddca in the cytosol. Lysophospholipase L2 (2-acylglycerophosphoethanolamine, n-C12:0) (EC 3.1.1.5), encoded by AVL57_RS15225 or AVL57_RS02205.
- H2O + L-2-Lysophosphatidylethanolamine <=> H+ + Glycerophosphoethanolamine + octadecenoate in the cytosol. Lysophospholipase L1 (2-acylglycerophosphoethanolamine, n-C18:1) (periplasm) (EC 3.1.1.5), encoded by AVL57_RS15225 or AVL57_RS02205.
- H2O + 2-Acyl-sn-glycero-3-phosphoethanolamine (n-C16:0) <=> H+ + Palmitate + Glycerophosphoethanolamine in the cytosol. Lysophospholipase L2 (2-acylglycerophosphoethanolamine, n-C16:0) (EC 3.1.1.5), encoded by AVL57_RS15225 or AVL57_RS02205.
- H2O + 1-hexadecanoyl-sn-glycerol 3-phosphate <=> 2 H+ + Glycerol-3-phosphate + Palmitate in the cytosol. Lysophospholipase L1 (2-acylglycerophosphotidate, n-C16:0) (periplasm) (EC 3.1.1.5), encoded by AVL57_RS15225 or AVL57_RS02205.
- H2O + 2-dodecanoyl-sn-glycerol 3-phosphate <=> 2 H+ + Glycerol-3-phosphate + ddca in the cytosol. Lysophospholipase L2 (2-acylglycerophosphotidate, n-C12:0) (EC 3.1.1.5), encoded by AVL57_RS15225 or AVL57_RS02205.
- H2O + 1-dodecanoyl-sn-glycerol 3-phosphate <=> H+ + Glycerol-3-phosphate + ddca in the cytosol. Lysophospholipase L1 (2-acylglycerophosphotidate, n-C12:0) (periplasm) (EC 3.1.1.5), encoded by AVL57_RS15225 or AVL57_RS02205.
- H2O + 2-octadec-11-enoyl-sn-glycerol 3-phosphate <=> 2 H+ + Glycerol-3-phosphate + octadecenoate in the cytosol. Lysophospholipase L2 (2-acylglycerophosphotidate, n-C18:1) (EC 3.1.1.5), encoded by AVL57_RS15225 or AVL57_RS02205.
- H2O + 1-octadec-11-enoyl-sn-glycerol 3-phosphate <=> 2 H+ + Glycerol-3-phosphate + octadecenoate in the cytosol. Lysophospholipase L1 (2-acylglycerophosphotidate, n-C18:1) (periplasm) (EC 3.1.1.5), encoded by AVL57_RS15225 or AVL57_RS02205.
- NADP + Glycerol-3-phosphate <=> NADPH + H+ + Glycerone-phosphate in the cytosol. sn-Glycerol-3-phosphate:NADP+ 2-oxidoreductase (EC 1.1.1.94), encoded by AVL57_RS02215. KEGG R00844.
- NAD + Glycerol-3-phosphate <=> NADH + H+ + Glycerone-phosphate in the cytosol. sn-Glycerol-3-phosphate:NAD+ 2-oxidoreductase (EC 1.1.1.8, 1.1.1.94), encoded by AVL57_RS02215. KEGG R00842.
- FAD + H+ + Glycerol-3-phosphate <=> Glycerone-phosphate + FADH2 in the cytosol. sn-Glycerol-3-phosphate:(acceptor) 2-oxidoreductase (EC 1.1.5.3, 1.1.99.5), encoded by AVL57_RS01325. KEGG R00848.
- H+ + Glycerol-3-phosphate + Octadecanoyl-ACP => ACP + 1-octadecanoyl-sn-glycerol 3-phosphate in the cytosol. glycerol-3-phosphate acyltransferase (C18:0) (EC 2.3.1.15), encoded by AVL57_RS19385 or (AVL57_RS03490 and AVL57_RS06800).
- H2O + 1-octadecanoyl-sn-glycerol 3-phosphate <=> H+ + Glycerol-3-phosphate + ocdca in the cytosol. Lysophospholipase L1 (2-acylglycerophosphotidate, n-C18:0) (periplasm) (EC 3.1.1.5), encoded by AVL57_RS15225 or AVL57_RS02205.
- Glycerol-3-phosphate + CDP-1,2-dihexadecanoylglycerol <=> CMP + Phosphatidylglycerophosphate dihexadecanoyl in the cytosol. Phosphatidylglycerol synthase (n-C16:0) (EC 2.7.8.5), encoded by AVL57_RS05395.
- H2O + Phosphatidylglycerophosphate dihexadecanoyl => Phosphate + H+ + Phosphatidylglycerol dihexadecanoyl in the cytosol. phosphatidylglycerol phosphate phosphatase (n-C16:0) (EC 3.1.3.27), encoded by AVL57_RS12980 or AVL57_RS03285.
- Glycerol-3-phosphate + CDP-1,2-dioctadec-11-enoylglycerol <=> CMP + Phosphatidylglycerophosphate dioctadec-11-enoyl in the cytosol. Phosphatidylglycerol synthase (n-C18:1) (EC 2.7.8.5), encoded by AVL57_RS05395.
- H2O + Phosphatidylglycerophosphate dioctadec-11-enoyl => Phosphate + H+ + Phosphatidylglycerol dioctadec-11-enoyl in the cytosol. phosphatidylglycerol phosphate phosphatase (n-C18:1) (EC 3.1.3.27), encoded by AVL57_RS12980 or AVL57_RS03285.
- H2O + 2-octadecanoyl-sn-glycerol 3-phosphate <=> 2 H+ + Glycerol-3-phosphate + ocdca in the cytosol. Lysophospholipase L2 (2-acylglycerophosphotidate, n-C18:0) (EC 3.1.1.5), encoded by AVL57_RS15225 or AVL57_RS02205.
- H2O + 2-hexadec-9-enoyl-sn-glycerol 3-phosphate <=> 2 H+ + Glycerol-3-phosphate + hexadecenoate in the cytosol. Lysophospholipase L2 (2-acylglycerophosphotidate, n-C16:1) (EC 3.1.1.5), encoded by AVL57_RS15225 or AVL57_RS02205.
- Glycerol-3-phosphate + Dodecanoyl-ACP => ACP + 1-dodecanoyl-sn-glycerol 3-phosphate in the cytosol. glycerol-3-phosphate acyltransferase (C12:0) (EC 2.3.1.15), encoded by AVL57_RS19385 or (AVL57_RS03490 and AVL57_RS06800).
- H+ + Dodecanoyl-ACP + 1-dodecanoyl-sn-glycerol 3-phosphate => ACP + 1,2-didodecanoyl-sn-glycerol 3-phosphate in the cytosol. 1-tetradecanoyl-sn-glycerol 3-phosphate O-acyltransferase (n-C12:0) (EC 2.3.1.51), encoded by AVL57_RS16760 and AVL57_RS15905.
- CTP + 1,2-didodecanoyl-sn-glycerol 3-phosphate <=> PPi + H+ + CDP-1,2-didodecanoylglycerol in the cytosol. CDP-diacylglycerol synthetase (n-C12:0) (EC 2.7.7.41), encoded by AVL57_RS04810.
- L-Serine + CDP-1,2-didodecanoylglycerol => CMP + 2 H+ + phosphatidylserine didodecanoyl in the cytosol. Phosphatidylserine syntase (n-C12:0) (EC 2.7.8.8), encoded by AVL57_RS12875.
- 2 H+ + phosphatidylserine didodecanoyl <=> CO2 + phosphatidylethanolamine didodecanoyl in the cytosol. Phosphatidylserine decarboxylase (n-C12:0) (EC 4.1.1.65), encoded by AVL57_RS02265.
- Glycerol-3-phosphate + CDP-1,2-didodecanoylglycerol <=> CMP + Phosphatidylglycerophosphate didodecanoyl in the cytosol. Phosphatidylglycerol synthase (n-C12:0) (EC 2.7.8.5), encoded by AVL57_RS05395.
- H2O + Phosphatidylglycerophosphate didodecanoyl => Phosphate + H+ + Phosphatidylglycerol didodecanoyl in the cytosol. phosphatidylglycerol phosphate phosphatase (n-C14:0) (EC 3.1.3.27), encoded by AVL57_RS12980 or AVL57_RS03285.
- ATP + 1,2-Diacyl-sn-glycerol didodecanoyl <=> ADP + 1,2-didodecanoyl-sn-glycerol 3-phosphate in the cytosol. diacylglycerol kinase (n-C12:0) (EC 2.7.1.107), encoded by AVL57_RS19830 and AVL57_RS05170.
- Glycerol-3-phosphate + CDP-1,2-dioctadecanoylglycerol <=> CMP + Phosphatidylglycerophosphate dioctadecanoyl in the cytosol. Phosphatidylglycerol synthase (n-C18:0) (EC 2.7.8.5), encoded by AVL57_RS05395.
- H2O + Phosphatidylglycerophosphate dioctadecanoyl => Phosphate + H+ + Phosphatidylglycerol dioctadecanoyl in the cytosol. phosphatidylglycerol phosphate phosphatase (n-C18:0) (EC 3.1.3.27), encoded by AVL57_RS12980 or AVL57_RS03285.
- H2O + 2-hexadecanoyl-sn-glycerol 3-phosphate <=> 2 H+ + Glycerol-3-phosphate + Palmitate in the cytosol. Lysophospholipase L2 (2-acylglycerophosphotidate, n-C16:0) (EC 3.1.1.5), encoded by AVL57_RS15225 or AVL57_RS02205.
- Glycerol-3-phosphate + Myristoyl-ACP => ACP + 1-tetradecanoyl-sn-glycerol 3-phosphate in the cytosol. glycerol-3-phosphate acyltransferase (C14:0) (EC 2.3.1.15), encoded by AVL57_RS19385 or (AVL57_RS03490 and AVL57_RS06800).
- H+ + Myristoyl-ACP + 1-tetradecanoyl-sn-glycerol 3-phosphate => ACP + 1,2-ditetradecanoyl-sn-glycerol 3-phosphate in the cytosol. 1-tetradecanoyl-sn-glycerol 3-phosphate O-acyltransferase (n-C14:0) (EC 2.3.1.51), encoded by AVL57_RS16760 and AVL57_RS15905.
- CTP + 1,2-ditetradecanoyl-sn-glycerol 3-phosphate <=> PPi + H+ + CDP-1,2-ditetradecanoylglycerol in the cytosol. CDP-diacylglycerol synthetase (n-C14:0) (EC 2.7.7.41), encoded by AVL57_RS04810.
- L-Serine + CDP-1,2-ditetradecanoylglycerol => CMP + 2 H+ + phosphatidylserine ditetradecanoyl in the cytosol. Phosphatidylserine syntase (n-C14:0) (EC 2.7.8.8), encoded by AVL57_RS12875.
- 2 H+ + phosphatidylserine ditetradecanoyl <=> CO2 + phosphatidylethanolamine ditetradecanoyl in the cytosol. Phosphatidylserine decarboxylase (n-C14:0) (EC 4.1.1.65), encoded by AVL57_RS02265.
- Glycerol-3-phosphate + CDP-1,2-ditetradecanoylglycerol <=> CMP + Phosphatidylglycerophosphate ditetradecanoyl in the cytosol. Phosphatidylglycerol synthase (n-C14:0) (EC 2.7.8.5), encoded by AVL57_RS05395.
- H2O + Phosphatidylglycerophosphate ditetradecanoyl => Phosphate + H+ + Phosphatidylglycerol ditetradecanoyl in the cytosol. phosphatidylglycerol phosphate phosphatase (n-C14:0) (EC 3.1.3.27), encoded by AVL57_RS12980 or AVL57_RS03285.
- ATP + 1,2-Diacyl-sn-glycerol ditetradecanoyl <=> ADP + 1,2-ditetradecanoyl-sn-glycerol 3-phosphate in the cytosol. diacylglycerol kinase (n-C14:0) (EC 2.7.1.107), encoded by AVL57_RS19830 and AVL57_RS05170.
- H2O + 1-tetradecanoyl-sn-glycerol 3-phosphate <=> H+ + Glycerol-3-phosphate + Myristic acid in the cytosol. Lysophospholipase L1 (2-acylglycerophosphotidate, n-C14:0) (periplasm) (EC 3.1.1.5), encoded by AVL57_RS15225 or AVL57_RS02205.
- 2 H+ + Glycerol-3-phosphate + Octadecenoyl-ACP => ACP + 1-octadec-11-enoyl-sn-glycerol 3-phosphate in the cytosol. glycerol-3-phosphate acyltransferase (C18:1) (EC 2.3.1.15), encoded by AVL57_RS19385 or (AVL57_RS03490 and AVL57_RS06800).
- H+ + Octadecenoyl-ACP + 1-octadec-11-enoyl-sn-glycerol 3-phosphate => ACP + 1,2-dioctadec-11-enoyl-sn-glycerol 3-phosphate in the cytosol. 1-octadec-7-enoyl-sn-glycerol 3-phosphate O-acyltransferase (n-C18:1) (EC 2.3.1.51), encoded by AVL57_RS16760 and AVL57_RS15905.
- ATP + 1,2-Diacyl-sn-glycerol dioctadec-11-enoyl <=> ADP + 1,2-dioctadec-11-enoyl-sn-glycerol 3-phosphate in the cytosol. diacylglycerol kinase (n-C18:1) (EC 2.7.1.107), encoded by AVL57_RS19830 and AVL57_RS05170.
- CTP + 1,2-dioctadec-11-enoyl-sn-glycerol 3-phosphate <=> PPi + H+ + CDP-1,2-dioctadec-11-enoylglycerol in the cytosol. CDP-diacylglycerol synthetase (n-C18:1) (EC 2.7.7.41), encoded by AVL57_RS04810.
- L-Serine + CDP-1,2-dioctadec-11-enoylglycerol => CMP + 2 H+ + phosphatidylserine dioctadec-11-enoyl in the cytosol. Phosphatidylserine syntase (n-C18:1) (EC 2.7.8.8), encoded by AVL57_RS12875.
- 2 H+ + phosphatidylserine dioctadec-11-enoyl <=> CO2 + phosphatidylethanolamine dioctadec-11-enoyl in the cytosol. Phosphatidylserine decarboxylase (n-C18:1) (EC 4.1.1.65), encoded by AVL57_RS02265.
- Glycerol-3-phosphate + CDP-1,2-ditetradec-7-enoylglycerol <=> CMP + Phosphatidylglycerophosphate ditetradec-7-enoyl in the cytosol. Phosphatidylglycerol synthase (n-C14:1) (EC 2.7.8.5), encoded by AVL57_RS05395.
- H2O + Phosphatidylglycerophosphate ditetradec-7-enoyl => Phosphate + H+ + Phosphatidylglycerol ditetradec-7-enoyl in the cytosol. phosphatidylglycerol phosphate phosphatase (n-C14:1) (EC 3.1.3.27), encoded by AVL57_RS12980 or AVL57_RS03285.
- CTP + Glycerol-3-phosphate <=> PPi + CDPglycerol in the cytosol. CTP:sn-glycerol-3-phosphate cytidylyltransferase (EC 2.7.7.39), encoded by AVL57_RS00270. KEGG R00856.
- H2O + 2-tetradecanoyl-sn-glycerol 3-phosphate <=> 2 H+ + Glycerol-3-phosphate + Myristic acid in the cytosol. Lysophospholipase L2 (2-acylglycerophosphotidate, n-C14:0) (EC 3.1.1.5), encoded by AVL57_RS15225 or AVL57_RS02205.
- 2 H+ + Glycerol-3-phosphate + Tetradecenoyl-ACP => ACP + 1-tetradec-7-enoyl-sn-glycerol 3-phosphate in the cytosol. glycerol-3-phosphate acyltransferase (C14:1) (EC 2.3.1.15), encoded by AVL57_RS19385 or (AVL57_RS03490 and AVL57_RS06800).
- H2O + 1-tetradec-7-enoyl-sn-glycerol 3-phosphate => 2 H+ + Glycerol-3-phosphate + tetradecenoate in the cytosol. Lysophospholipase L1 (2-acylglycerophosphotidate, n-C14:1) (periplasm) (EC 3.1.1.5), encoded by AVL57_RS15225 or AVL57_RS02205.
- 2 H+ + Glycerol-3-phosphate + Hexadecenoyl-ACP => ACP + 1-hexadec-9-enoyl-sn-glycerol 3-phosphate in the cytosol. glycerol-3-phosphate acyltransferase (C16:1) (EC 2.3.1.15), encoded by AVL57_RS19385 or (AVL57_RS03490 and AVL57_RS06800).
- H+ + Hexadecenoyl-ACP + 1-hexadec-9-enoyl-sn-glycerol 3-phosphate => ACP + 1,2-dihexadec-9-enoyl-sn-glycerol 3-phosphate in the cytosol. 1-hexadec-7-enoyl-sn-glycerol 3-phosphate O-acyltransferase (n-C16:1) (EC 2.3.1.51), encoded by AVL57_RS16760 and AVL57_RS15905.
- CTP + 1,2-dihexadec-9-enoyl-sn-glycerol 3-phosphate <=> PPi + H+ + CDP-1,2-dihexadec-9-enoylglycerol in the cytosol. CDP-diacylglycerol synthetase (n-C16:1) (EC 2.7.7.41), encoded by AVL57_RS04810.
- L-Serine + CDP-1,2-dihexadec-9-enoylglycerol => CMP + 2 H+ + phosphatidylserine dihexadec-9-enoyl in the cytosol. Phosphatidylserine syntase (n-C16:1) (EC 2.7.8.8), encoded by AVL57_RS12875.
- 2 H+ + phosphatidylserine dihexadec-9-enoyl <=> CO2 + phosphatidylethanolamine dihexadec-9enoyl in the cytosol. Phosphatidylserine decarboxylase (n-C16:1) (EC 4.1.1.65), encoded by AVL57_RS02265.
- Glycerol-3-phosphate + CDP-1,2-dihexadec-9-enoylglycerol <=> CMP + Phosphatidylglycerophosphate dihexadec-9-enoyl in the cytosol. Phosphatidylglycerol synthase (n-C16:1) (EC 2.7.8.5), encoded by AVL57_RS05395.
- H2O + Phosphatidylglycerophosphate dihexadec-9-enoyl => Phosphate + H+ + Phosphatidylglycerol dihexadec-9-enoyl in the cytosol. phosphatidylglycerol phosphate phosphatase (n-C16:1) (EC 3.1.3.27), encoded by AVL57_RS12980 or AVL57_RS03285.
- ATP + 1,2-Diacyl-sn-glycerol dihexadec-9-enoyl <=> ADP + 1,2-dihexadec-9-enoyl-sn-glycerol 3-phosphate in the cytosol. diacylglycerol kinase (n-C16:1) (EC 2.7.1.107), encoded by AVL57_RS19830 and AVL57_RS05170.
- H2O + 1-hexadec-9-enoyl-sn-glycerol 3-phosphate <=> 2 H+ + Glycerol-3-phosphate + hexadecenoate in the cytosol. Lysophospholipase L1 (2-acylglycerophosphotidate, n-C16:1) (periplasm) (EC 3.1.1.5), encoded by AVL57_RS15225 or AVL57_RS02205.
- 2 H+ + Glycerol-3-phosphate + Palmitoyl-ACP => ACP + 1-hexadecanoyl-sn-glycerol 3-phosphate in the cytosol. glycerol-3-phosphate acyltransferase (C16:0) (EC 2.3.1.15), encoded by AVL57_RS19385 or (AVL57_RS03490 and AVL57_RS06800).
- H+ + Palmitoyl-ACP + 1-hexadecanoyl-sn-glycerol 3-phosphate => ACP + 1,2-dihexadecanoyl-sn-glycerol 3-phosphate in the cytosol. 1-hexadecanoyl-sn-glycerol 3-phosphate O-acyltransferase (n-C16:0) (EC 2.3.1.51), encoded by AVL57_RS16760 and AVL57_RS15905.
- ATP + 1,2-Diacyl-sn-glycerol dihexadecanoyl <=> ADP + 1,2-dihexadecanoyl-sn-glycerol 3-phosphate in the cytosol. diacylglycerol kinase (n-C16:0) (EC 2.7.1.107), encoded by AVL57_RS19830 and AVL57_RS05170.
- CTP + 1,2-dihexadecanoyl-sn-glycerol 3-phosphate <=> PPi + H+ + CDP-1,2-dihexadecanoylglycerol in the cytosol. CDP-diacylglycerol synthetase (n-C16:0) (EC 2.7.7.41), encoded by AVL57_RS04810.
- L-Serine + CDP-1,2-dihexadecanoylglycerol => CMP + 2 H+ + phosphatidylserine dihexadecanoyl in the cytosol. Phosphatidylserine syntase (n-C16:0) (EC 2.7.8.8), encoded by AVL57_RS12875.
- 2 H+ + phosphatidylserine dihexadecanoyl <=> CO2 + phosphatidylethanolamine dihexadecanoyl in the cytosol. Phosphatidylserine decarboxylase (n-C16:0) (EC 4.1.1.65), encoded by AVL57_RS02265.
- H2O + 1-Acyl-sn-glycero-3-phosphoglycerol hexadec-9-enoyl <=> H+ + Glycerophosphoglycerol + hexadecenoate in the cytosol. Lysophospholipase L1 (2-acylglycerophosphoglycerol, n-C16:1) (periplasm) (EC 3.1.1.5), encoded by AVL57_RS15225 or AVL57_RS02205.
- H2O + Glycerophosphoglycerol => H+ + Glycerol-3-phosphate + Glycerol in the cytosol. Glycerophosphodiester phosphodiesterase (Glycerophosphoglycerol) (EC 3.1.4.46), encoded by AVL57_RS09090 and AVL57_RS02255 and AVL57_RS14325.
- H2O + 2-Acyl-sn-glycero-3-phosphoglycerol dodecanoyl <=> H+ + ddca + Glycerophosphoglycerol in the cytosol. Lysophospholipase L2 (2-acylglycerophosphoglycerol, n-C12:0) (EC 3.1.1.5), encoded by AVL57_RS15225 or AVL57_RS02205.
- H2O + 1-Acyl-sn-glycero-3-phosphoethanolamine dodecanoyl <=> H+ + Glycerophosphoethanolamine + ddca in the cytosol. Lysophospholipase L1 (2-acylglycerophosphoethanolamine, n-C12:0) (periplasm) (EC 3.1.1.5), encoded by AVL57_RS15225 or AVL57_RS02205.
- H2O + 2-Acyl-sn-glycero-3-phosphoethanolamine octadec-11-enoyl <=> H+ + Glycerophosphoethanolamine + octadecenoate in the cytosol. Lysophospholipase L2 (2-acylglycerophosphoethanolamine, n-C18:1) (EC 3.1.1.5), encoded by AVL57_RS15225 or AVL57_RS02205.
- H2O + 2-Acyl-sn-glycero-3-phosphoethanolamine tetradecanoyl <=> H+ + Glycerophosphoethanolamine + Myristic acid in the cytosol. Lysophospholipase L2 (2-acylglycerophosphoethanolamine, n-C14:0) (EC 3.1.1.5), encoded by AVL57_RS15225 or AVL57_RS02205.
- H2O + 2-Acyl-sn-glycero-3-phosphoethanolamine (n-C18:0) <=> H+ + Glycerophosphoethanolamine + ocdca in the cytosol. Lysophospholipase L2 (2-acylglycerophosphoethanolamine, n-C18:0) (EC 3.1.1.5), encoded by AVL57_RS15225 or AVL57_RS02205.
- H2O + 1-Acyl-sn-glycero-3-phosphoethanolamine tetradecanoyl <=> H+ + Glycerophosphoethanolamine + Myristic acid in the cytosol. Lysophospholipase L1 (2-acylglycerophosphoethanolamine, n-C14:0) (periplasm) (EC 3.1.1.5), encoded by AVL57_RS15225 or AVL57_RS02205.
- H2O + Glycerophosphoethanolamine => H+ + Glycerol-3-phosphate + Aminoethanol in the cytosol. sn-Glycero-3-phosphoethanolamine glycerophosphohydrolase (EC 3.1.4.2, 3.1.4.46), encoded by AVL57_RS09090 and AVL57_RS02255 and AVL57_RS14325. KEGG R01470.
- H2O + 1-Acyl-sn-glycero-3-phosphoethanolamine hexadecanoyl <=> H+ + Palmitate + Glycerophosphoethanolamine in the cytosol. Lysophospholipase L1 (2-acylglycerophosphoethanolamine, n-C16:0) (periplasm) (EC 3.1.1.5), encoded by AVL57_RS15225 or AVL57_RS02205.
- H2O + 1-Acyl-sn-glycero-3-phosphoglycerol hexadecanoyl <=> H+ + Palmitate + Glycerophosphoglycerol in the cytosol. Lysophospholipase L1 (2-acylglycerophosphoglycerol, n-C16:0) (periplasm) (EC 3.1.1.5), encoded by AVL57_RS15225 or AVL57_RS02205.
- H2O + 2-Acyl-sn-glycero-3-phosphoglycerol hexadecanoyl <=> H+ + Palmitate + Glycerophosphoglycerol in the cytosol. Lysophospholipase L2 (2-acylglycerophosphoglycerol, n-C16:0) (EC 3.1.1.5), encoded by AVL57_RS15225 or AVL57_RS02205.
- H2O + 1-Acyl-sn-glycero-3-phosphoglycerol octadecanoyl <=> H+ + ocdca + Glycerophosphoglycerol in the cytosol. Lysophospholipase L1 (2-acylglycerophosphoglycerol, n-C18:0) (periplasm) (EC 3.1.1.5), encoded by AVL57_RS15225 or AVL57_RS02205.
- H2O + 2-Acyl-sn-glycero-3-phosphoglycerol octadecanoyl <=> H+ + ocdca + Glycerophosphoglycerol in the cytosol. Lysophospholipase L2 (2-acylglycerophosphoglycerol, n-C18:0) (EC 3.1.1.5), encoded by AVL57_RS15225 or AVL57_RS02205.
- H2O + 1-Acyl-sn-glycero-3-phosphoglycerol tetradec-7-enoyl <=> H+ + Glycerophosphoglycerol + tetradecenoate in the cytosol. Lysophospholipase L1 (2-acylglycerophosphoglycerol, n-C14:1) (periplasm) (EC 3.1.1.5), encoded by AVL57_RS15225 or AVL57_RS02205.
- H2O + 2-Acyl-sn-glycero-3-phosphoglycerol tetradecanoyl <=> H+ + Glycerophosphoglycerol + Myristic acid in the cytosol. Lysophospholipase L2 (2-acylglycerophosphoglycerol, n-C14:0) (EC 3.1.1.5), encoded by AVL57_RS15225 or AVL57_RS02205.
- H2O + 2-Acyl-sn-glycero-3-phosphoglycerol octadec-11-enoyl <=> H+ + Glycerophosphoglycerol + octadecenoate in the cytosol. Lysophospholipase L2 (2-acylglycerophosphoglycerol, n-C18:1) (EC 3.1.1.5), encoded by AVL57_RS15225 or AVL57_RS02205.
- H2O + 1-Acyl-sn-glycero-3-phosphoglycerol dodecanoyl <=> H+ + ddca + Glycerophosphoglycerol in the cytosol. Lysophospholipase L1 (2-acylglycerophosphoglycerol, n-C12:0) (periplasm) (EC 3.1.1.5), encoded by AVL57_RS15225 or AVL57_RS02205.
- H2O + 1-Acyl-sn-glycero-3-phosphoglycerol tetradecanoyl <=> H+ + Glycerophosphoglycerol + Myristic acid in the cytosol. Lysophospholipase L1 (2-acylglycerophosphoglycerol, n-C14:0) (periplasm) (EC 3.1.1.5), encoded by AVL57_RS15225 or AVL57_RS02205.
- H2O + 1-Acyl-sn-glycero-3-phosphoglycerol octadec-11-enoyl <=> H+ + Glycerophosphoglycerol + octadecenoate in the cytosol. Lysophospholipase L1 (2-acylglycerophosphoglycerol, n-C18:1) (periplasm) (EC 3.1.1.5), encoded by AVL57_RS15225 or AVL57_RS02205.
- H2O + 2-Acyl-sn-glycero-3-phosphoglycerol hexadec-9-enoyl <=> H+ + Glycerophosphoglycerol + hexadecenoate in the cytosol. Lysophospholipase L2 (2-acylglycerophosphoglycerol, n-C16:1) (EC 3.1.1.5), encoded by AVL57_RS15225 or AVL57_RS02205.
- H2O + 2-Acyl-sn-glycero-3-phosphoethanolamine hexadec-9-enoyl <=> H+ + Glycerophosphoethanolamine + hexadecenoate in the cytosol. Lysophospholipase L2 (2-acylglycerophosphoethanolamine, n-C16:1) (EC 3.1.1.5), encoded by AVL57_RS15225 or AVL57_RS02205.
- H2O + 1-Acyl-sn-glycero-3-phosphoethanolamine tetradec-7-enoyl <=> H+ + Glycerophosphoethanolamine + tetradecenoate in the cytosol. Lysophospholipase L1 (2-acylglycerophosphoethanolamine, n-C14:1) (periplasm) (EC 3.1.1.5), encoded by AVL57_RS15225 or AVL57_RS02205.
- H+ + Tetradecenoyl-ACP + 1-tetradec-7-enoyl-sn-glycerol 3-phosphate => ACP + 1,2-ditetradec-7-enoyl-sn-glycerol 3-phosphate in the cytosol. 1-tetradec-7-enoyl-sn-glycerol 3-phosphate O-acyltransferase (n-C14:1) (EC 2.3.1.51), encoded by AVL57_RS16760 and AVL57_RS15905.
- ATP + 1,2-Diacyl-sn-glycerol ditetradec-7-enoyl <=> ADP + 1,2-ditetradec-7-enoyl-sn-glycerol 3-phosphate in the cytosol. diacylglycerol kinase (n-C14:1) (EC 2.7.1.107), encoded by AVL57_RS19830 and AVL57_RS05170.
- CTP + 1,2-ditetradec-7-enoyl-sn-glycerol 3-phosphate <=> PPi + H+ + CDP-1,2-ditetradec-7-enoylglycerol in the cytosol. CDP-diacylglycerol synthetase (n-C14:1) (EC 2.7.7.41), encoded by AVL57_RS04810.
- L-Serine + CDP-1,2-ditetradec-7-enoylglycerol => CMP + 2 H+ + phosphatidylserine ditetradec-7-enoyl in the cytosol. Phosphatidylserine syntase (n-C14:1) (EC 2.7.8.8), encoded by AVL57_RS12875.
- 2 H+ + phosphatidylserine ditetradec-7-enoyl <=> CO2 + phosphatidylethanolamine ditetradec-7-enoyl in the cytosol. Phosphatidylserine decarboxylase (n-C14:1) (EC 4.1.1.65), encoded by AVL57_RS02265.
- 2 H+ + Octadecanoyl-ACP + 1-octadecanoyl-sn-glycerol 3-phosphate => ACP + 1,2-dioctadecanoyl-sn-glycerol 3-phosphate in the cytosol. 1-octadecanoyl-sn-glycerol 3-phosphate O-acyltransferase (n-C18:0) (EC 2.3.1.51), encoded by AVL57_RS16760 and AVL57_RS15905.
- CTP + 1,2-dioctadecanoyl-sn-glycerol 3-phosphate <=> PPi + H+ + CDP-1,2-dioctadecanoylglycerol in the cytosol. CDP-diacylglycerol synthetase (n-C18:0) (EC 2.7.7.41), encoded by AVL57_RS04810.
- L-Serine + CDP-1,2-dioctadecanoylglycerol => CMP + 2 H+ + phosphatidylserine dioctadecanoyl in the cytosol. Phosphatidylserine syntase (n-C18:0) (EC 2.7.8.8), encoded by AVL57_RS12875.
- 2 H+ + phosphatidylserine dioctadecanoyl <=> CO2 + phosphatidylethanolamine dioctadecanoyl in the cytosol. Phosphatidylserine decarboxylase (n-C18:0) (EC 4.1.1.65), encoded by AVL57_RS02265.
- ATP + 1,2-Diacyl-sn-glycerol dioctadecanoyl <=> ADP + 1,2-dioctadecanoyl-sn-glycerol 3-phosphate in the cytosol. diacylglycerol kinase (n-C18:0) (EC 2.7.1.107), encoded by AVL57_RS19830 and AVL57_RS05170.
- H2O + Glycerophosphocholine => H+ + Glycerol-3-phosphate + Choline in the cytosol. sn-Glycero-3-phosphocholine glycerophosphohydrolase (EC 3.1.4.2, 3.1.4.46), encoded by AVL57_RS09090 and AVL57_RS02255 and AVL57_RS14325. KEGG R01030.
- H2O + 2-Acyl-sn-glycero-3-phosphoglycerol tetradec-7-enoyl => H+ + Glycerophosphoglycerol + tetradecenoate in the cytosol. Lysophospholipase L2 (2-acylglycerophosphoglycerol, n-C14:1) (EC 3.1.1.5), encoded by AVL57_RS15225 or AVL57_RS02205.
- H2O + 2-Acyl-sn-glycero-3-phosphoethanolamine tetradec-7-enoyl => H+ + Glycerophosphoethanolamine + tetradecenoate in the cytosol. Lysophospholipase L2 (2-acylglycerophosphoethanolamine, n-C14:1) (EC 3.1.1.5), encoded by AVL57_RS15225 or AVL57_RS02205.
- H2O + H+ + L-2-Lysophosphatidylethanolamine => Glycerophosphoethanolamine + ocdca in the cytosol. Lysophospholipase L1 (2-acylglycerophosphoethanolamine, n-C18:0) (periplasm) (EC 3.1.1.5), encoded by AVL57_RS15225 or AVL57_RS02205.
- H2O + 2-tetradec-7-enoyl-sn-glycerol 3-phosphate => 2 H+ + Glycerol-3-phosphate + tetradecenoate in the cytosol. Lysophospholipase L2 (2-acylglycerophosphotidate, n-C14:1) (EC 3.1.1.5), encoded by AVL57_RS15225 or AVL57_RS02205.

Genes: AVL57_RS15225, AVL57_RS02205, AVL57_RS16760, AVL57_RS15905, AVL57_RS19830, AVL57_RS05170, AVL57_RS04810, AVL57_RS12875, AVL57_RS09090, AVL57_RS02255, AVL57_RS14325, AVL57_RS02265, AVL57_RS12980, AVL57_RS03285, AVL57_RS02215, AVL57_RS19385, AVL57_RS03490, AVL57_RS06800, AVL57_RS05395, AVL57_RS01325, AVL57_RS00270